AGORA2 Escherichia coli KTE57: Glycerophospholipid metabolism (part 2 of 2)
Organism: Escherichia coli KTE57
205 reactions and 77 genes.

reaction | equation | compartment | EC | gene rule | PMID
anteisoheptadecanoyl-phosphatidylserine decarboxylase | proton + Phosphatidylserine (14-methyl-hexadecanoyl, anteiso-C17) => Carbon dioxide + Phosphatidylethanolamine (14-methyl-hexadecanoyl, anteiso-C17) | cytosol | 4.1.1.65 | A1SM_RS22925 | -
isotetradecanoyl-glycerol-3-phosphate O-acyltransferase | Glycerol 3-phosphate + proton + fa1coa,Iso-C14:0 CoA Isotetradecanoyl-CoA => 1-isotetradecanoyl-sn-glycerol 3-phosphate (12-methyl-tridecanoyl, iso-C14) + Coenzyme A | cytosol | 2.3.1.15 | (A1SM_RS23595 or WP_001272796.1) or (A1SM_RS19040 and A1SM_RS12165) | -
isotetradecanoyl-1-acylglycerol-3-phosphate O-acyltransferase | 1-isotetradecanoyl-sn-glycerol 3-phosphate (12-methyl-tridecanoyl, iso-C14) + fa1coa,Iso-C14:0 CoA Isotetradecanoyl-CoA => Coenzyme A + proton + 1,2-diisotetradecanoyl-sn-glycerol 3-phosphate (12-methyl-tridecanoyl, iso-C14) | cytosol | 2.3.1.51 | A1SM_RS18785 or WP_000965712.1 | -
isotetradecanoyl-phosphatidate cytidylyltransferase | CTP + proton + 1,2-diisotetradecanoyl-sn-glycerol 3-phosphate (12-methyl-tridecanoyl, iso-C14) => CDP-1,2-diisotetradecanoylglycerol (12-methyl-tridecanoyl, iso-C14) + Diphosphate | cytosol | 2.7.7.41 | A1SM_RS21020 or A1SM_RS10200 or WP_000922441.1 | -
isotetradecanoyl-CDPdiacylglycerolsn-glycerol-3-phosphate 3-phosphatidyltransferase | CDP-1,2-diisotetradecanoylglycerol (12-methyl-tridecanoyl, iso-C14) + Glycerol 3-phosphate => CMP + proton + Phosphatidylglycerophosphate (12-methyltridecanoyl, iso-C14) | cytosol | 2.7.8.5 | A1SM_RS10205 or A1SM_RS07770 or WP_001160187.1 | -
isotetradecanoyl-Phosphatidylglycerophosphate phosphohydrolase | Water + Phosphatidylglycerophosphate (12-methyltridecanoyl, iso-C14) => Phosphatidylglycerol (12-methyltridecanoyl, iso-C14) + hydrogenphosphate | cytosol | 3.1.3.27 | (WP_000154044.1 or A1SM_RS15145) or (WP_001538697.1 or A1SM_RS10590) | -
isotetradecanoyl-CDPdiacylglycerol-serine O-phosphatidyltransferase | CDP-1,2-diisotetradecanoylglycerol (12-methyl-tridecanoyl, iso-C14) + L-serine => CMP + proton + Phosphatidylserine (12-methyl-tridecanoyl, iso-C14) | cytosol | 2.7.8.8 | A1SM_RS04105 | -
isotetradecanoyl-phosphatidylserine decarboxylase | proton + Phosphatidylserine (12-methyl-tridecanoyl, iso-C14) => Carbon dioxide + Phosphatidylethanolamine (12-methyl-tridecanoyl, iso-C14) | cytosol | 4.1.1.65 | A1SM_RS22925 | -
isopentadecanoyl-glycerol-3-phosphate O-acyltransferase | Glycerol 3-phosphate + proton + fa3coa,Iso-C15:0 CoA Isopentadecanoyl-CoA => 1-isopentadecanoyl-sn-glycerol 3-phosphate (13-methyl-tetradecanoyl, iso-C15) + Coenzyme A | cytosol | 2.3.1.15 | (A1SM_RS23595 or WP_001272796.1) or (A1SM_RS12165 and A1SM_RS19040) | -
isopentadecanoyl-1-acylglycerol-3-phosphate O-acyltransferase | 1-isopentadecanoyl-sn-glycerol 3-phosphate (13-methyl-tetradecanoyl, iso-C15) + fa3coa,Iso-C15:0 CoA Isopentadecanoyl-CoA => Coenzyme A + proton + 1,2-diisopentadecanoyl-sn-glycerol 3-phosphate (13-methyl-tetradecanoyl, iso-C15) | cytosol | 2.3.1.51 | WP_000965712.1 or A1SM_RS18785 | -
isopentadecanoyl-phosphatidate cytidylyltransferase | CTP + proton + 1,2-diisopentadecanoyl-sn-glycerol 3-phosphate (13-methyl-tetradecanoyl, iso-C15) => CDP-1,2-diisopentadecanoylglycerol (13-methyl-tetradecanoyl, iso-C15) + Diphosphate | cytosol | 2.7.7.41 | A1SM_RS10200 or A1SM_RS21020 or WP_000922441.1 | -
isopentadecanoyl-CDPdiacylglycerolsn-glycerol-3-phosphate 3-phosphatidyltransferase | CDP-1,2-diisopentadecanoylglycerol (13-methyl-tetradecanoyl, iso-C15) + Glycerol 3-phosphate => CMP + proton + Phosphatidylglycerophosphate (13-methyltetradecanoyl, iso-C15) | cytosol | 2.7.8.5 | A1SM_RS10205 or A1SM_RS07770 or WP_001160187.1 | -
isopentadecanoyl-Phosphatidylglycerophosphate phosphohydrolase | Water + Phosphatidylglycerophosphate (13-methyltetradecanoyl, iso-C15) => Phosphatidylglycerol (13-methyltetradecanoyl, iso-C15) + hydrogenphosphate | cytosol | 3.1.3.27 | (WP_000154044.1 or A1SM_RS15145) or (WP_001538697.1 or A1SM_RS10590) | -
isopentadecanoyl-CDPdiacylglycerol-serine O-phosphatidyltransferase | CDP-1,2-diisopentadecanoylglycerol (13-methyl-tetradecanoyl, iso-C15) + L-serine => CMP + proton + Phosphatidylserine (13-methyl-tetradecanoyl, iso-C15) | cytosol | 2.7.8.8 | A1SM_RS04105 | -
isopentadecanoyl-phosphatidylserine decarboxylase | proton + Phosphatidylserine (13-methyl-tetradecanoyl, iso-C15) => Carbon dioxide + Phosphatidylethanolamine (13-methyl-tetradecanoyl, iso-C15) | cytosol | 4.1.1.65 | A1SM_RS22925 | -
isohexadecanoyl-glycerol-3-phosphate O-acyltransferase | Glycerol 3-phosphate + proton + fa6coa,Iso-C16:0 CoA Isohexadecanoyl-CoA => 1-isohexadecanoyl-sn-glycerol 3-phosphate (14-methyl-pentadecanoyl, iso-C16) + Coenzyme A | cytosol | 2.3.1.15 | (WP_001272796.1 or A1SM_RS23595) or (A1SM_RS12165 and A1SM_RS19040) | -
isohexadecanoyl-1-acylglycerol-3-phosphate O-acyltransferase | 1-isohexadecanoyl-sn-glycerol 3-phosphate (14-methyl-pentadecanoyl, iso-C16) + fa6coa,Iso-C16:0 CoA Isohexadecanoyl-CoA => Coenzyme A + proton + 1,2-diisohexadecanoyl-sn-glycerol 3-phosphate (14-methyl-pentadecanoyl, iso-C16) | cytosol | 2.3.1.51 | A1SM_RS18785 or WP_000965712.1 | -
isohexadecanoyl-phosphatidate cytidylyltransferase | CTP + proton + 1,2-diisohexadecanoyl-sn-glycerol 3-phosphate (14-methyl-pentadecanoyl, iso-C16) => CDP-1,2-diisohexadecanoylglycerol (14-methyl-pentadecanoyl, iso-C16) + Diphosphate | cytosol | 2.7.7.41 | A1SM_RS10200 or A1SM_RS21020 or WP_000922441.1 | -
isohexadecanoyl-CDPdiacylglycerolsn-glycerol-3-phosphate 3-phosphatidyltransferase | CDP-1,2-diisohexadecanoylglycerol (14-methyl-pentadecanoyl, iso-C16) + Glycerol 3-phosphate => CMP + proton + Phosphatidylglycerophosphate (14-methylpentadecanoyl, iso-C16) | cytosol | 2.7.8.5 | WP_001160187.1 or A1SM_RS10205 or A1SM_RS07770 | -
isohexadecanoyl-Phosphatidylglycerophosphate phosphohydrolase | Water + Phosphatidylglycerophosphate (14-methylpentadecanoyl, iso-C16) => Phosphatidylglycerol (14-methylpentadecanoyl, iso-C16) + hydrogenphosphate | cytosol | 3.1.3.27 | (A1SM_RS15145 or WP_000154044.1) or (A1SM_RS10590 or WP_001538697.1) | -
isohexadecanoyl-CDPdiacylglycerol-serine O-phosphatidyltransferase | CDP-1,2-diisohexadecanoylglycerol (14-methyl-pentadecanoyl, iso-C16) + L-serine => CMP + proton + Phosphatidylserine (14-methyl-pentadecanoyl, iso-C16) | cytosol | 2.7.8.8 | A1SM_RS04105 | -
isohexadecanoyl-phosphatidylserine decarboxylase | proton + Phosphatidylserine (14-methyl-pentadecanoyl, iso-C16) => Carbon dioxide + Phosphatidylethanolamine (14-methyl-pentadecanoyl, iso-C16) | cytosol | 4.1.1.65 | A1SM_RS22925 | -
isoheptadecanoyl-glycerol-3-phosphate O-acyltransferase | Glycerol 3-phosphate + fa11coa, Iso-C17:0 CoA Isoheptadecanoyl-CoA => 1-isoheptadecanoyl-sn-glycerol 3-phosphate (15-methyl-hexadecanoyl, iso-C17) + Coenzyme A | cytosol | 2.3.1.15 | (A1SM_RS23595 or WP_001272796.1) or (A1SM_RS12165 and A1SM_RS19040) | -
isoheptadecanoyl-1-acylglycerol-3-phosphate O-acyltransferase | 1-isoheptadecanoyl-sn-glycerol 3-phosphate (15-methyl-hexadecanoyl, iso-C17) + fa11coa, Iso-C17:0 CoA Isoheptadecanoyl-CoA => Coenzyme A + 1,2-diisoheptadecanoyl-sn-glycerol 3-phosphate (15-methyl-hexadecanoyl, iso-C17) | cytosol | 2.3.1.51 | A1SM_RS18785 or WP_000965712.1 | -
isoheptadecanoyl-phosphatidate cytidylyltransferase | CTP + proton + 1,2-diisoheptadecanoyl-sn-glycerol 3-phosphate (15-methyl-hexadecanoyl, iso-C17) => CDP-1,2-diisoheptadecanoylglycerol (15-methyl-hexadecanoyl, iso-C17) + Diphosphate | cytosol | 2.7.7.41 | A1SM_RS10200 or A1SM_RS21020 or WP_000922441.1 | -
isoheptadecanoyl-CDPdiacylglycerolsn-glycerol-3-phosphate 3-phosphatidyltransferase | CDP-1,2-diisoheptadecanoylglycerol (15-methyl-hexadecanoyl, iso-C17) + Glycerol 3-phosphate => CMP + proton + Phosphatidylglycerophosphate (15-methyl-hexadecanoyl, iso-C17) | cytosol | 2.7.8.5 | WP_001160187.1 or A1SM_RS07770 or A1SM_RS10205 | -
isoheptadecanoyl-Phosphatidylglycerophosphate phosphohydrolase | Water + Phosphatidylglycerophosphate (15-methyl-hexadecanoyl, iso-C17) => Phosphatidylglycerol (15-methyl-hexadecanoyl, iso-C17) + hydrogenphosphate | cytosol | 3.1.3.27 | (A1SM_RS15145 or WP_000154044.1) or (WP_001538697.1 or A1SM_RS10590) | -
isoheptadecanoyl-CDPdiacylglycerol-serine O-phosphatidyltransferase | CDP-1,2-diisoheptadecanoylglycerol (15-methyl-hexadecanoyl, iso-C17) + L-serine => CMP + proton + Phosphatidylserine (15-methyl-hexadecanoyl, iso-C17) | cytosol | 2.7.8.8 | A1SM_RS04105 | -
isoheptadecanoyl-phosphatidylserine decarboxylase | proton + Phosphatidylserine (15-methyl-hexadecanoyl, iso-C17) => Carbon dioxide + Phosphatidylethanolamine (15-methyl-hexadecanoyl, iso-C17) | cytosol | 4.1.1.65 | A1SM_RS22925 | -
glycerol-3-phosphate cytidylyltransferase | CTP + Glycerol 3-phosphate + proton => CDPglycerol + Diphosphate | cytosol | 2.7.7.39 | WP_001538316.1 or A1SM_RS15985 | -
Glycerol-3-Phosphate Dehydrogenase (NAD) | Glycerol 3-phosphate + Nicotinamide adenine dinucleotide <=> Dihydroxyacetone phosphate + proton + Nicotinamide adenine dinucleotide - reduced | cytosol | 1.1.1.94 | A1SM_RS02350 or A1SM_RS02350 | -
Alkaline Phosphatase | Dihydroxyacetone phosphate + Water => glycerone + hydrogenphosphate | cytosol | 3.1.3.1 | (A1SM_RS15315 or WP_001538365.1) or WP_000114251.1 | -
Acyl-CoA:glycerone-phosphate O-acyltransferase | Acyl coenzyme A + Dihydroxyacetone phosphate <=> 1-acylglycerone 3-phosphate(2-) + Coenzyme A + proton | cytosol | - | WP_001122785.1 or A1SM_RS23770 | -
glycerol-3-phosphate dehydrogenase (NADP) | Glycerol 3-phosphate + Nicotinamide adenine dinucleotide phosphate => Dihydroxyacetone phosphate + proton + Nicotinamide adenine dinucleotide phosphate - reduced | cytosol | 1.1.1.94 | A1SM_RS02350 or A1SM_RS02350 | -
glycerol-3-phosphate dehydrogenase (ubiquinone-8) | Glycerol 3-phosphate + Ubiquinone-8 => Dihydroxyacetone phosphate + Ubiquinol-8 | cytosol | 1.1.99.5 | WP_001539953.1 | -
glycerol-3-phosphate dehydrogenase (menaquinone-8) | Glycerol 3-phosphate + Menaquinone 8 => Dihydroxyacetone phosphate + Menaquinol 8 | cytosol | 1.1.99.5 | A1SM_RS03330 or (A1SM_RS05610 and (WP_001557096.1 or A1SM_RS05605)) | -
glycerol-3-phosphate dehydrogenase (demethylmenaquinone-8) | 2-Demethylmenaquinone 8 + Glycerol 3-phosphate => 2-Demethylmenaquinol 8 + Dihydroxyacetone phosphate | cytosol | 1.1.99.5 | A1SM_RS03330 or ((A1SM_RS05605 or WP_001557096.1) and A1SM_RS05610) | -
glycerol 3 phosphate dehydrogenase FAD irreversible | Flavin adenine dinucleotide oxidized + Glycerol 3-phosphate => Dihydroxyacetone phosphate + Flavin adenine dinucleotide reduced | cytosol | - | (WP_001557096.1 or A1SM_RS05605) or A1SM_RS03330 or A1SM_RS05610 or WP_001539953.1 | -
Phosphatidylserine syntase (n-C14:0) | CDP-1,2-ditetradecanoylglycerol + L-serine => CMP + proton + phosphatidylserine (ditetradecanoyl, n-C14:0) | cytosol | 2.7.8.8 | A1SM_RS04105 | -
Phosphatidylserine decarboxylase (n-C14:0) | proton + phosphatidylserine (ditetradecanoyl, n-C14:0) => Carbon dioxide + phosphatidylethanolamine (ditetradecanoyl, n-C14:0) | cytosol | 4.1.1.65 | A1SM_RS22925 | -
N-Acyl-L-amino-acid amidohydrolase | N-Acyl-L-amino acid + Water <=> R total + proton + L-2-Amino acid | cytosol | - | WP_001277797.1 | -
6-carboxyhexanoate-CoA ligase | ATP + Coenzyme A + Pimelate => AMP + Pimeloyl-CoA + Diphosphate | cytosol | 6.2.1.14 | - | -
diacylglycerol kinase (n-C12:0) | 1,2-Diacyl-sn-glycerol (didodecanoyl, n-C12:0) + ATP => ADP + proton + 1,2-didodecanoyl-sn-glycerol 3-phosphate | cytosol | 2.7.1.107 | WP_000002907.1 or A1SM_RS23590 | -
diacylglycerol kinase (n-C14:0) | 1,2-Diacyl-sn-glycerol (ditetradecanoyl, n-C14:0) + ATP => ADP + proton + 1,2-ditetradecanoyl-sn-glycerol 3-phosphate | cytosol | 2.7.1.107 | WP_000002907.1 or A1SM_RS23590 | -
diacylglycerol kinase (n-C14:1) | 1,2-Diacyl-sn-glycerol (ditetradec-7-enoyl, n-C14:1) + ATP => ADP + proton + 1,2-ditetradec-7-enoyl-sn-glycerol 3-phosphate | cytosol | 2.7.1.107 | WP_000002907.1 or A1SM_RS23590 | -
diacylglycerol kinase (n-C16:0) | 1,2-Diacyl-sn-glycerol (dihexadecanoyl, n-C16:0) + ATP => ADP + proton + 1,2-dihexadecanoyl-sn-glycerol 3-phosphate | cytosol | 2.7.1.107 | WP_000002907.1 or A1SM_RS23590 | -
diacylglycerol kinase (n-C16:1) | 1,2-Diacyl-sn-glycerol (dihexadec-9-enoyl, n-C16:1) + ATP => ADP + proton + 1,2-dihexadec-9-enoyl-sn-glycerol 3-phosphate | cytosol | 2.7.1.107 | WP_000002907.1 or A1SM_RS23590 | -
diacylglycerol kinase (n-C18:0) | 1,2-Diacyl-sn-glycerol (dioctadecanoyl, n-C18:0) + ATP => ADP + proton + 1,2-dioctadecanoyl-sn-glycerol 3-phosphate | cytosol | 2.7.1.107 | WP_000002907.1 or A1SM_RS23590 | -
diacylglycerol kinase (n-C18:1) | 1,2-Diacyl-sn-glycerol (dioctadec-11-enoyl, n-C18:1) + ATP => ADP + proton + 1,2-dioctadec-11-enoyl-sn-glycerol 3-phosphate | cytosol | 2.7.1.107 | A1SM_RS23590 or WP_000002907.1 | -
Ethanolamine-Phosphate Cytidylyltransferase | (2-Aminoethyl)phosphonate + CTP + proton => CMP-2-aminoethylphosphonate + Diphosphate | cytosol | 2.7.7.14 | A1SM_RS14165 | -
Glycerophosphodiester Phosphodiesterase (Glycerophosphocholine) | sn-Glycero-3-phosphocholine + Water => Choline + Glycerol 3-phosphate + proton | cytosol | 3.1.4.2, 3.1.4.46 | (A1SM_RS03175 or WP_000779092.1 or WP_000073603.1) or A1SM_RS05620 | -
Choline dehydrogenase (NADP) | Choline + Nicotinamide adenine dinucleotide phosphate <=> betaine aldehyde + proton + Nicotinamide adenine dinucleotide phosphate - reduced | cytosol | - | A1SM_RS15510 or A1SM_RS22450 or A1SM_RS02470 or A1SM_RS09860 or WP_001058819.1 or A1SM_RS11400 or A1SM_RS13990 or WP_001538461.1 | -
Phosphatidylcholine:Sterol O-Acyltransferase | cholesterol + Phosphatidylcholine => lysophosphatidylcholine + cholesterol ester | cytosol | 2.3.1.43 | WP_001538483.1 or WP_000524942.1 or A1SM_RS13590 | -
Lysolecithin 2,3-acylmutase | 2-Acyl-Sn-Glycero-3-Phosphocholine <=> lysophosphatidylcholine | cytosol | - | WP_000071137.1 or A1SM_RS19590 | -
anteisoheptadecanoyl-Diacylglycerol kinase | 1,2-Dianteisoheptadecanoyl-sn-glycerol + ATP => ADP + proton + 1,2-dianteisoheptadecanoyl-sn-glycerol 3-phosphate (14-methyl-hexadecanoyl, anteiso-C17) | cytosol | 2.7.1.107 | WP_000002907.1 or A1SM_RS23590 | -
anteisopentadecanoyl-Diacylglycerol kinase | 1,2-Dianteisopentadecanoyl-sn-glycerol + ATP => ADP + proton + 1,2-dianteisopentadecanoyl-sn-glycerol 3-phosphate (12-methyl-tetradecanoyl, anteiso-C15) | cytosol | 2.7.1.107 | A1SM_RS23590 or WP_000002907.1 | -
isoheptadecanoyl-Diacylglycerol kinase | 1,2-Diisoheptadecanoyl-sn-glycerol + ATP => ADP + proton + 1,2-diisoheptadecanoyl-sn-glycerol 3-phosphate (15-methyl-hexadecanoyl, iso-C17) | cytosol | 2.7.1.107 | A1SM_RS23590 or WP_000002907.1 | -
isohexadecanoyl-Diacylglycerol kinase | 1,2-Diisohexadecanoyl-sn-glycerol + ATP => ADP + proton + 1,2-diisohexadecanoyl-sn-glycerol 3-phosphate (14-methyl-pentadecanoyl, iso-C16) | cytosol | 2.7.1.107 | A1SM_RS23590 or WP_000002907.1 | -
isopentadecanoyl-Diacylglycerol kinase | 1,2-Diisopentadecanoyl-sn-glycerol + ATP => ADP + proton + 1,2-diisopentadecanoyl-sn-glycerol 3-phosphate (13-methyl-tetradecanoyl, iso-C15) | cytosol | 2.7.1.107 | WP_000002907.1 or A1SM_RS23590 | -
isotetradecanoyl-Diacylglycerol kinase | 1,2-Diisotetradecanoyl-sn-glycerol + ATP => ADP + proton + 1,2-diisotetradecanoyl-sn-glycerol 3-phosphate (12-methyl-tridecanoyl, iso-C14) | cytosol | 2.7.1.107 | A1SM_RS23590 or WP_000002907.1 | -
Lysophospholipase L1 (2-acylglycerophosphoethanolamine, n-C12:0) | 1-Acyl-sn-glycero-3-phosphoethanolamine (n-C12:0) + Water => laurate + sn-Glycero-3-phosphoethanolamine + proton | cytosol | 3.1.1.5 | WP_000487668.1 or A1SM_RS01295 | -
Glycerophosphodiester phosphodiesterase (Glycerophosphoethanolamine) | sn-Glycero-3-phosphoethanolamine + Water => Ethanolamine + Glycerol 3-phosphate + proton | cytosol | 3.1.4.46 | (WP_000073603.1 or WP_000779092.1 or A1SM_RS03175) or A1SM_RS05620 | -
Lysophospholipase L1 (2-acylglycerophosphoethanolamine, n-C14:0) | 1-Acyl-sn-glycero-3-phosphoethanolamine (n-C14:0) + Water => sn-Glycero-3-phosphoethanolamine + proton + tetradecanoate (n-C14:0) | cytosol | 3.1.1.5 | A1SM_RS01295 or WP_000487668.1 | -
Lysophospholipase L1 (2-acylglycerophosphoethanolamine, n-C14:1) | 1-Acyl-sn-glycero-3-phosphoethanolamine (n-C14:1) + Water => sn-Glycero-3-phosphoethanolamine + proton + tetradecenoate (n-C14:1) | cytosol | 3.1.1.5 | WP_000487668.1 or A1SM_RS01295 | -
Lysophospholipase L1 (2-acylglycerophosphoethanolamine, n-C16:0) | 1-Acyl-sn-glycero-3-phosphoethanolamine (n-C16:0) + Water => sn-Glycero-3-phosphoethanolamine + proton + Hexadecanoate (n-C16:0) | cytosol | 3.1.1.5 | A1SM_RS01295 or WP_000487668.1 | -
Lysophospholipase L1 (2-acylglycerophosphoethanolamine, n-C16:1) | 1-Acyl-sn-glycero-3-phosphoethanolamine (n-C16:1) + Water => sn-Glycero-3-phosphoethanolamine + proton + Hexadecenoate (n-C16:1) | cytosol | 3.1.1.5 | A1SM_RS01295 or WP_000487668.1 | -
Lysophospholipase L1 (2-acylglycerophosphoethanolamine, n-C18:0) | 1-Acyl-sn-glycero-3-phosphoethanolamine (n-C18:0) + Water => sn-Glycero-3-phosphoethanolamine + proton + octadecanoate (n-C18:0) | cytosol | 3.1.1.5 | A1SM_RS01295 or WP_000487668.1 | -
Lysophospholipase L1 (2-acylglycerophosphoethanolamine, n-C18:1) | 1-Acyl-sn-glycero-3-phosphoethanolamine (n-C18:1) + Water => sn-Glycero-3-phosphoethanolamine + proton + octadecenoate (n-C18:1) | cytosol | 3.1.1.5 | WP_000487668.1 or A1SM_RS01295 | -
Lysophospholipase L1 (2-acylglycerophosphoglycerol, n-C12:0) | 1-Acyl-sn-glycero-3-phosphoglycerol (n-C12:0) + Water => laurate + Glycerophosphoglycerol + proton | cytosol | 3.1.1.5 | A1SM_RS01295 or WP_000487668.1 | -
Glycerophosphodiester phosphodiesterase (Glycerophosphoglycerol) | Glycerophosphoglycerol + Water => Glycerol 3-phosphate + Glycerol + proton | cytosol | 3.1.4.46 | (WP_000073603.1 or WP_000779092.1 or A1SM_RS03175) or A1SM_RS05620 | -
Lysophospholipase L1 (2-acylglycerophosphoglycerol, n-C14:0) | 1-Acyl-sn-glycero-3-phosphoglycerol (n-C14:0) + Water => Glycerophosphoglycerol + proton + tetradecanoate (n-C14:0) | cytosol | 3.1.1.5 | WP_000487668.1 or A1SM_RS01295 | -
Lysophospholipase L1 (2-acylglycerophosphoglycerol, n-C14:1) | 1-Acyl-sn-glycero-3-phosphoglycerol (n-C14:1) + Water => Glycerophosphoglycerol + proton + tetradecenoate (n-C14:1) | cytosol | 3.1.1.5 | A1SM_RS01295 or WP_000487668.1 | -
Lysophospholipase L1 (2-acylglycerophosphoglycerol, n-C16:0) | 1-Acyl-sn-glycero-3-phosphoglycerol (n-C16:0) + Water => Glycerophosphoglycerol + proton + Hexadecanoate (n-C16:0) | cytosol | 3.1.1.5 | A1SM_RS01295 or WP_000487668.1 | -
Lysophospholipase L1 (2-acylglycerophosphoglycerol, n-C16:1) | 1-Acyl-sn-glycero-3-phosphoglycerol (n-C16:1) + Water => Glycerophosphoglycerol + proton + Hexadecenoate (n-C16:1) | cytosol | 3.1.1.5 | WP_000487668.1 or A1SM_RS01295 | -
Lysophospholipase L1 (2-acylglycerophosphoglycerol, n-C18:0) | 1-Acyl-sn-glycero-3-phosphoglycerol (n-C18:0) + Water => Glycerophosphoglycerol + proton + octadecanoate (n-C18:0) | cytosol | 3.1.1.5 | A1SM_RS01295 or WP_000487668.1 | -
Lysophospholipase L1 (2-acylglycerophosphoglycerol, n-C18:1) | 1-Acyl-sn-glycero-3-phosphoglycerol (n-C18:1) + Water => Glycerophosphoglycerol + proton + octadecenoate (n-C18:1) | cytosol | 3.1.1.5 | A1SM_RS01295 or WP_000487668.1 | -
Lysophospholipase L2 (2-acylglycerophosphotidate, n-C12:0) | 2-dodecanoyl-sn-glycerol 3-phosphate + Water => laurate + Glycerol 3-phosphate + 2 proton | cytosol | 3.1.1.5 | WP_000487668.1 or A1SM_RS01295 | -
Lysophospholipase L2 (2-acylglycerophosphotidate, n-C14:0) | 2-tetradecanoyl-sn-glycerol 3-phosphate + Water => Glycerol 3-phosphate + 2 proton + tetradecanoate (n-C14:0) | cytosol | 3.1.1.5 | A1SM_RS01295 or WP_000487668.1 | -
Lysophospholipase L2 (2-acylglycerophosphotidate, n-C14:1) | 2-tetradec-7-enoyl-sn-glycerol 3-phosphate + Water => Glycerol 3-phosphate + 2 proton + tetradecenoate (n-C14:1) | cytosol | 3.1.1.5 | A1SM_RS01295 or WP_000487668.1 | -
Lysophospholipase L2 (2-acylglycerophosphotidate, n-C16:0) | 2-hexadecanoyl-sn-glycerol 3-phosphate + Water => Glycerol 3-phosphate + 2 proton + Hexadecanoate (n-C16:0) | cytosol | 3.1.1.5 | WP_000487668.1 or A1SM_RS01295 | -
Lysophospholipase L2 (2-acylglycerophosphotidate, n-C16:1) | 2-hexadec-9-enoyl-sn-glycerol 3-phosphate + Water => Glycerol 3-phosphate + 2 proton + Hexadecenoate (n-C16:1) | cytosol | 3.1.1.5 | A1SM_RS01295 or WP_000487668.1 | -
Lysophospholipase L2 (2-acylglycerophosphotidate, n-C18:0) | 2-octadecanoyl-sn-glycerol 3-phosphate + Water => Glycerol 3-phosphate + 2 proton + octadecanoate (n-C18:0) | cytosol | 3.1.1.5 | WP_000487668.1 or A1SM_RS01295 | -
Lysophospholipase L2 (2-acylglycerophosphotidate, n-C18:1) | 2-octadec-11-enoyl-sn-glycerol 3-phosphate + Water => Glycerol 3-phosphate + 2 proton + octadecenoate (n-C18:1) | cytosol | 3.1.1.5 | WP_000487668.1 or A1SM_RS01295 | -
Lysophospholipase L2 (2-acylglycerophosphoethanolamine, n-C12:0) | 2-Acyl-sn-glycero-3-phosphoethanolamine (n-C12:0) + Water => laurate + sn-Glycero-3-phosphoethanolamine + proton | cytosol | 3.1.1.5 | A1SM_RS01295 or WP_000487668.1 | -
Lysophospholipase L2 (2-acylglycerophosphoethanolamine, n-C14:0) | 2-Acyl-sn-glycero-3-phosphoethanolamine (n-C14:0) + Water => sn-Glycero-3-phosphoethanolamine + proton + tetradecanoate (n-C14:0) | cytosol | 3.1.1.5 | A1SM_RS01295 or WP_000487668.1 | -
Lysophospholipase L2 (2-acylglycerophosphoethanolamine, n-C14:1) | 2-Acyl-sn-glycero-3-phosphoethanolamine (n-C14:1) + Water => sn-Glycero-3-phosphoethanolamine + proton + tetradecenoate (n-C14:1) | cytosol | 3.1.1.5 | A1SM_RS01295 or WP_000487668.1 | -
Lysophospholipase L2 (2-acylglycerophosphoethanolamine, n-C16:0) | 2-Acyl-sn-glycero-3-phosphoethanolamine (n-C16:0) + Water => sn-Glycero-3-phosphoethanolamine + proton + Hexadecanoate (n-C16:0) | cytosol | 3.1.1.5 | A1SM_RS01295 or WP_000487668.1 | -
Lysophospholipase L2 (2-acylglycerophosphoethanolamine, n-C16:1) | 2-Acyl-sn-glycero-3-phosphoethanolamine (n-C16:1) + Water => sn-Glycero-3-phosphoethanolamine + proton + Hexadecenoate (n-C16:1) | cytosol | 3.1.1.5 | A1SM_RS01295 or WP_000487668.1 | -
Lysophospholipase L2 (2-acylglycerophosphoethanolamine, n-C18:0) | 2-Acyl-sn-glycero-3-phosphoethanolamine (n-C18:0) + Water => sn-Glycero-3-phosphoethanolamine + proton + octadecanoate (n-C18:0) | cytosol | 3.1.1.5 | WP_000487668.1 or A1SM_RS01295 | -
Lysophospholipase L2 (2-acylglycerophosphoethanolamine, n-C18:1) | 2-Acyl-sn-glycero-3-phosphoethanolamine (n-C18:1) + Water => sn-Glycero-3-phosphoethanolamine + proton + octadecenoate (n-C18:1) | cytosol | 3.1.1.5 | WP_000487668.1 or A1SM_RS01295 | -
Lysophospholipase L2 (2-acylglycerophosphoglycerol, n-C12:0) | 2-Acyl-sn-glycero-3-phosphoglycerol (n-C12:0) + Water => laurate + Glycerophosphoglycerol + proton | cytosol | 3.1.1.5 | WP_000487668.1 or A1SM_RS01295 | -
Lysophospholipase L2 (2-acylglycerophosphoglycerol, n-C14:0) | 2-Acyl-sn-glycero-3-phosphoglycerol (n-C14:0) + Water => Glycerophosphoglycerol + proton + tetradecanoate (n-C14:0) | cytosol | 3.1.1.5 | WP_000487668.1 or A1SM_RS01295 | -
Lysophospholipase L2 (2-acylglycerophosphoglycerol, n-C14:1) | 2-Acyl-sn-glycero-3-phosphoglycerol (n-C14:1) + Water => Glycerophosphoglycerol + proton + tetradecenoate (n-C14:1) | cytosol | 3.1.1.5 | WP_000487668.1 or A1SM_RS01295 | -
Lysophospholipase L2 (2-acylglycerophosphoglycerol, n-C16:0) | 2-Acyl-sn-glycero-3-phosphoglycerol (n-C16:0) + Water => Glycerophosphoglycerol + proton + Hexadecanoate (n-C16:0) | cytosol | 3.1.1.5 | WP_000487668.1 or A1SM_RS01295 | -
Lysophospholipase L2 (2-acylglycerophosphoglycerol, n-C16:1) | 2-Acyl-sn-glycero-3-phosphoglycerol (n-C16:1) + Water => Glycerophosphoglycerol + proton + Hexadecenoate (n-C16:1) | cytosol | 3.1.1.5 | A1SM_RS01295 or WP_000487668.1 | -
Lysophospholipase L2 (2-acylglycerophosphoglycerol, n-C18:0) | 2-Acyl-sn-glycero-3-phosphoglycerol (n-C18:0) + Water => Glycerophosphoglycerol + proton + octadecanoate (n-C18:0) | cytosol | 3.1.1.5 | A1SM_RS01295 or WP_000487668.1 | -
Lysophospholipase L2 (2-acylglycerophosphoglycerol, n-C18:1) | 2-Acyl-sn-glycero-3-phosphoglycerol (n-C18:1) + Water => Glycerophosphoglycerol + proton + octadecenoate (n-C18:1) | cytosol | 3.1.1.5 | A1SM_RS01295 or WP_000487668.1 | -
Serine-phosphoethanolamine ethanolaminephosphohydrolase | Water + Serine phosphoethanolamine <=> O-phosphonatoethanaminium(1-) + proton + L-serine | cytosol | - | A1SM_RS18920 | -
Phosphoethanolamine Cytidyltransferase | CTP + O-phosphonatoethanaminium(1-) + proton => CDP-ethanolamine(1-) + Diphosphate | cytosol | 2.7.7.14 | A1SM_RS14165 | -
Alkyl Acylglycerol Phosphoethanolamine Transferase | 1-alkyl 2-acylglycerol + CDP-ethanolamine(1-) + proton => 1-alkyl 2-acylglycerol 3-phosphoethanolamine + CMP + Water | cytosol | - | WP_000964131.1 or A1SM_RS21465 | -
S-Adenosyl-L-Methionine:Ethanolamine-Phosphate N-Methyltransferase | S-Adenosyl-L-methionine + O-phosphonatoethanaminium(1-) <=> N-methylethanolaminium phosphate(1-) + S-Adenosyl-L-homocysteine + proton | cytosol | 2.1.1.103 | WP_000139098.1 | -
CTP:N-methylethanolamine-phosphate cytidylyltransferase | N-methylethanolaminium phosphate(1-) + CTP + proton <=> CDP-N-methylethanolamine + Diphosphate | cytosol | - | WP_001539454.1 or A1SM_RS16925 | -